One subsystem of 72361.9 (emmamglass/ProbioticsAndWomensHealth), a genome-scale metabolic model of Bacillus vallismortis: 4 reactions and 1 gene.
The model file names no subsystems; reactions are grouped by the subsystem or pathway that their identifiers have in BiGG, VMH, KEGG or MetaCyc, so a group may be only a fragment of its pathway.

1. (-)-Limonene,NADPH:oxygen oxidoreductase (6-hydroxylating), EC 1.14.13.48
   NADPH + O2 + H+ + Limonene → (-)-trans-Carveol + H2O + NADP  (cytosol)
   Genes: ag:AAC25032

2. Carveol Dehydrogenase, EC 1.1.1.243
   NADP + (-)-trans-Carveol ⇌ Carvol + NADPH + H+  (cytosol)
   Genes: ag:AAC25032

3. (-)-Limonene,NADPH:oxygen oxidoreductase (7-hydroxylating), EC 1.14.13.49
   NADPH + O2 + H+ + Limonene → Perillyl alcohol + H2O + NADP  (cytosol)
   Genes: ag:AAC25032

4. Geranyl-Diphosphate Diphosphate-Lyase [Cyclizing, (-)-Endo-Fenchol-Forming], EC 4.2.3.10
   H2O + Geranyldiphosphate ⇌ Fenchyl alcohol + PPi + H+  (cytosol)

Subsystem: Monoterpenoid biosynthesis